One subsystem of EMBL GEMs Propionibacterium freudenreichii subsp freudenreichii DSM 20271, a genome-scale metabolic model of Propionibacterium freudenreichii subsp freudenreichii DSM 20271: 15 reactions and 11 genes.
The model file names no subsystems; reactions are grouped by the subsystem or pathway that their identifiers have in BiGG, VMH, KEGG or MetaCyc, so a group may be only a fragment of its pathway.

1. Folate reductase, EC 1.5.1.3
   NADPH + Folate => 7,8-Dihydrofolate + NADP+  (cytosol)
   Genes: WP_013160678.1

2. Formate-tetrahydrofolate ligase, EC 6.3.4.3
   ATP + Formate + 5,6,7,8-Tetrahydrofolate => 10-Formyltetrahydrofolate + ADP + Phosphate  (cytosol)
   Genes: WP_044635982.1

3. Methenyltetrahydrofolate cyclohydrolase, EC 3.5.4.9
   H2O + 5,10-Methenyltetrahydrofolate <=> 10-Formyltetrahydrofolate + H+  (cytosol)
   Genes: WP_044635982.1 or WP_044636044.1

4. Glycolaldehyde dehydrogenase, EC 1.2.1.21
   Glycolaldehyde + H2O + NAD+ => Glycolate + 2 H+ + NADH  (cytosol)

5. Glycine Cleavage System, EC 2.1.2.10
   Glycine + NAD+ + 5,6,7,8-Tetrahydrofolate => CO2 + 5,10-Methylenetetrahydrofolate + NADH + Ammonium  (cytosol)
   Genes: WP_013161129.1

6. Methylenetetrahydrofolate dehydrogenase (NADP), EC 1.5.1.5
   5,10-Methylenetetrahydrofolate + NADP+ <=> 5,10-Methenyltetrahydrofolate + NADPH  (cytosol)
   Genes: WP_044636044.1

7. Tetrahydrofolate aminomethyltransferase, EC 2.1.2.10
   H2O + 5,10-Methenyltetrahydrofolate => 5-Formyltetrahydrofolate + H+  (cytosol)
   Genes: WP_044636325.1

8. Aminomethyltransferase, EC 2.1.2.10
   5-Formyltetrahydrofolate + H+ => H2O + 5,10-Methenyltetrahydrofolate  (cytosol)
   Genes: WP_013161458.1

9. 5 formethyltetrahydrofolate cyclo ligase, EC 6.3.3.2
   5-Formyltetrahydrofolate + ATP => ADP + 5,10-Methenyltetrahydrofolate + Phosphate  (cytosol)
   Genes: WP_052809168.1

10. Methylenetetrahydrofolate dehydrogenase  NAD, EC 1.5.1.15
   5,10-Methylenetetrahydrofolate + NAD+ => 5,10-Methenyltetrahydrofolate + NADH  (cytosol)
   Genes: WP_044636044.1

11. 5,10-methylenetetrahydrofolate reductase (NADH), EC 1.5.1.20
   2 H+ + 5,10-Methylenetetrahydrofolate + NADH => 5-Methyltetrahydrofolate + NAD+  (cytosol)
   Genes: WP_013161432.1

12. 5,10-methylenetetrahydrofolate reductase (NADH), EC 1.5.1.20
   H+ + 5,10-Methylenetetrahydrofolate + NADH => 5-Methyltetrahydrofolate + NAD+  (cytosol)
   Genes: WP_013161432.1

13. 5 10 methylenetetrahydrofolatereductase  NADPH, EC 1.5.1.20
   2 H+ + 5,10-Methylenetetrahydrofolate + NADPH => 5-Methyltetrahydrofolate + NADP+  (cytosol)
   Genes: WP_013161432.1

14. 2-amino-4-hydroxy-6-hydroxymethyldihydropteridine diphosphokinase
   ATP + 2 Amino 4 hydroxy 6 hydroxymethyl 7 8 dihydropteridine => AMP + H+ + 2 Amino 4 hydroxy 6 hydroxymethyl 7 8 dihydropteridine diphosphate  (cytosol)
   Genes: WP_044636384.1

15. Dihydropteroate synthase, EC 2.5.1.15
   4-Aminobenzoate + 2 Amino 4 hydroxy 6 hydroxymethyl 7 8 dihydropteridine diphosphate => Dihydropteroate + Diphosphate  (cytosol)
   Genes: WP_013161866.1 or WP_044635896.1

Genes: WP_013161866.1, WP_044635896.1, WP_013160678.1, WP_013161458.1, WP_052809168.1, WP_044635982.1, WP_013161129.1, WP_044636384.1, WP_044636044.1, WP_013161432.1, WP_044636325.1

Subsystem: Folate Metabolism